One subsystem of Staphylococcus_aureus_subsp._aureus_N315_SEED_model (yw595/SEED), a genome-scale metabolic model of Staphylococcus aureus subsp. aureus N315: 8 reactions and 5 genes.

- Acetyl-CoA + Hexanoyl-CoA <-> CoA + 3-Oxooctanoyl-CoA in the cytosol. Hexanoyl-CoA:acetyl-CoA C-acyltransferase (EC 2.3.1.16), encoded by (peg.228) or (peg.349) or (peg.548).
- Acetyl-CoA + Lauroyl-CoA <-> CoA + 3-Oxotetradecanoyl-CoA in the cytosol. Lauroyl-CoA:acetyl-CoA C-acyltransferase (EC 2.3.1.16), encoded by (peg.228) or (peg.349) or (peg.548).
- ATP + CoA + H+ + Palmitate -> PPi + AMP + Palmitoyl-CoA in the cytosol. Palmitate:CoA ligase (AMP-forming) (EC 6.2.1.3), encoded by (peg.231) or (peg.547).
- Acetyl-CoA + Myristoyl-CoA <-> CoA + 3-Oxopalmitoyl-CoA in the cytosol. myristoyl-CoA:acetylCoA C-myristoyltransferase (EC 2.3.1.16), encoded by (peg.228) or (peg.349) or (peg.548).
- Acetyl-CoA + Butyryl-CoA <-> CoA + 3-Oxohexanoyl-CoA in the cytosol. Acetyl-CoA:acetyl-CoA C-acetyltransferase (EC 2.3.1.9), encoded by (peg.228) or (peg.349) or (peg.548).
- Acetyl-CoA + Decanoyl-CoA <-> CoA + 3-Oxododecanoyl-CoA in the cytosol. Decanoyl-CoA:acetyl-CoA C-acyltransferase (EC 2.3.1.16), encoded by (peg.228) or (peg.349) or (peg.548).
- 2 Acetyl-CoA <-> CoA + Acetoacetyl-CoA in the cytosol. Acetyl-CoA:acetyl-CoA C-acetyltransferase (EC 2.3.1.9), encoded by (peg.228) or (peg.349) or (peg.548).
- Acetyl-CoA + Octanoyl-CoA <-> CoA + 3-Oxodecanoyl-CoA in the cytosol. Octanoyl-CoA:acetyl-CoA C-acyltransferase (EC 2.3.1.16), encoded by (peg.228) or (peg.349) or (peg.548).

Subsystem: n-Phenylalkanoic acid degradation